Pyrimidine catabolism in Salmonella enterica subsp enterica serovar Muenchen str 08 1125
Subsystem of AGORA2 Salmonella enterica subsp enterica serovar Muenchen str 08 1125, a genome-scale metabolic model of Salmonella enterica subsp enterica serovar Muenchen str 08 1125, version 2.01. It holds 16 reactions and 20 genes.

1. ATP:2-deoxy-5-hydroxymethylcytidine-5-diphosphate phosphotransferase (2DOHMC5DPT)
   2-Deoxy-5-hydroxymethylcytidine-5-diphosphate + ATP <=> 2-Deoxy-5-hydroxymethylcytidine-5-triphosphate + ADP  (cytosol)
   Genes: WP_000963846.1

2. Cytosine Deaminase (CSND), EC 3.5.4.1
   cytosine + H2O + H+ => Ammonium + uracil  (cytosol)
   Genes: L098_RS23770 or WP_001180680.1

3. Pyrimidine-Nucleoside Phosphorylase (Uracil) (PYNP2r), EC 2.4.2.2, 2.4.2.3
   phosphate + Uridine <=> alpha-D-Ribose 1-phosphate + uracil  (cytosol)
   Genes: WP_000045169.1 or L098_RS04870

4. dCTP aminohydrolase (dUMP-forming) (DCTPAH)
   dCTP + 2 H2O => dUMP + Ammonium + Diphosphate  (cytosol)
   Genes: WP_000553526.1 or L098_RS22180

5. 5-Nucleotidase (dUMP) (NTD1), EC 3.1.3.5, 3.1.3.89
   dUMP + H2O => Deoxyuridine + phosphate  (cytosol)
   Genes: (L098_RS02740 or L098_RS00965 or L098_RS04610) or L098_RS11445

6. Dihydropyrimidinase (5, 6-Dihydrouracil) (DHPM1), EC 3.5.2.2
   5,6-dihydrouracil + H2O => N-carbamoyl-beta-alaninate + H+  (cytosol)
   Genes: L098_RS16875

7. Dihydropyrimidinase (Dihydrothymine) (DHPM2), EC 3.5.2.2
   5,6-dihydrothymine + H2O => 3-Ureidoisobutyrate + H+  (cytosol)
   Genes: L098_RS16875

8. DUTP Diphosphatase (DUTPDP), EC 3.6.1.-, 3.6.1.23, 3.6.1.9
   dUTP + H2O => dUMP + H+ + Diphosphate  (cytosol)
   Genes: (L098_RS17255 or WP_000976078.1) or (L098_RS24470 or WP_023221706.1 or WP_001281933.1)

9. 5-Methylcytosine aminohydrolase (MCSNAH1r), EC 3.5.4.1
   5-Methylcytosine + H2O + H+ => Ammonium + Thymine  (cytosol)
   Genes: WP_001180680.1 or L098_RS23770

10. Thymidine Phosphorylase (TMDPP), EC 2.4.2.2, 2.4.2.4
   phosphate + Thymidine <=> 2-Deoxy-D-ribose 1-phosphate + Thymine  (cytosol)
   Genes: L098_RS03070 or WP_000477838.1

11. 5-Nucleotidase (UMP) (NTD2), EC 3.1.3.5
   H2O + UMP => phosphate + Uridine  (cytosol)
   Genes: L098_RS04610 or L098_RS02740 or L098_RS00965

12. 5-Nucleotidase (dCMP) (NTD3), EC 3.1.3.5, 3.1.3.89
   dCMP + H2O => Deoxycytidine + phosphate  (cytosol)
   Genes: L098_RS04610 or L098_RS00965 or L098_RS02740

13. Deoxycytidine Deaminase (DCYTD), EC 3.5.4.5
   Deoxycytidine + H2O + H+ => Deoxyuridine + Ammonium  (cytosol)
   Genes: (L098_RS22180 or WP_000553526.1) or L098_RS05390

14. 5-Nucleotidase (CMP) (NTD4), EC 3.1.3.5, 3.1.3.91
   CMP + H2O => Cytidine + phosphate  (cytosol)
   Genes: L098_RS04610 or L098_RS00965 or L098_RS02740

15. Cytidine Deaminase (CYTD), EC 3.5.4.5
   Cytidine + H2O + H+ => Ammonium + Uridine  (cytosol)
   Genes: (WP_000553526.1 or L098_RS22180) or L098_RS05390

16. 5-Nucleotidase (dTMP) (NTD5), EC 3.1.3.35, 3.1.3.5, 3.1.3.89
   dTMP + H2O => phosphate + Thymidine  (cytosol)
   Genes: L098_RS02740 or L098_RS00965 or L098_RS04610

Genes: WP_000963846.1, L098_RS23770, WP_001180680.1, WP_000553526.1, L098_RS22180, L098_RS05390, L098_RS16875, L098_RS17255, WP_000976078.1, L098_RS24470, WP_023221706.1, WP_001281933.1, L098_RS02740, L098_RS00965, L098_RS04610, L098_RS11445, WP_000045169.1, L098_RS04870, L098_RS03070, WP_000477838.1